One subsystem of Published model iJO1366, a genome-scale metabolic model of Escherichia coli str. K-12 substr. MG1655: 218 reactions and 178 genes.
The model file names no subsystems; reactions are grouped by the subsystem or pathway that their identifiers have in BiGG, VMH, KEGG or MetaCyc, so a group may be only a fragment of its pathway.

- apoprotein + CoA → acyl carrier protein + H+ + Adenosine 3',5'-bisphosphate in the cytoplasm. acyl-carrier protein synthase (EC 2.7.8.7), encoded by acpT or acpS.
- chorismate + L-Glutamine → 4-amino-4-deoxychorismate + L-Glutamate in the cytoplasm. 4-amino-4-deoxychorismate synthase (EC 2.6.1.85), encoded by pabA and pabB.
- 4-amino-4-deoxychorismate → 4-Aminobenzoate + H+ + Pyruvate in the cytoplasm. 4-aminobenzoate synthase (EC 4.1.3.38), encoded by pabC.
- 4-Aminobenzoate + 6-hydroxymethyl-dihydropterin pyrophosphate → Dihydropteroate + Diphosphate in the cytoplasm. dihydropteroate synthase (EC 2.5.1.15), encoded by folP.
- ATP + Dihydropteroate + L-Glutamate → ADP + 7,8-Dihydrofolate + H+ + Phosphate in the cytoplasm. dihydrofolate synthase (EC 6.3.2.12, 6.3.2.17), encoded by folC.
- 7,8-Dihydrofolate + H+ + NADPH ⇌ NADP+ + 5,6,7,8-Tetrahydrofolate in the cytoplasm. dihydrofolate reductase (EC 1.5.1.3), encoded by folM or folA.
- Glyceraldehyde 3-phosphate + H+ + Pyruvate → CO2 + 1-deoxy-D-xylulose 5-phosphate in the cytoplasm. 1-deoxy-D-xylulose 5-phosphate synthase (EC 2.2.1.7), encoded by dxs.
- 1-deoxy-D-xylulose 5-phosphate + H+ + NADPH → 2-C-methyl-D-erythritol 4-phosphate + NADP+ in the cytoplasm. 1-deoxy-D-xylulose reductoisomerase (EC 1.1.1.267), encoded by dxr.
- 2-C-methyl-D-erythritol 4-phosphate + CTP + H+ → 4-(cytidine 5'-diphospho)-2-C-methyl-D-erythritol + Diphosphate in the cytoplasm. 2-C-methyl-D-erythritol 4-phosphate cytidylyltransferase (EC 2.7.7.60), encoded by ispD.
- 4-(cytidine 5'-diphospho)-2-C-methyl-D-erythritol + ATP → 2-phospho-4-(cytidine 5'-diphospho)-2-C-methyl-D-erythritol + ADP + H+ in the cytoplasm. 4-(cytidine 5'-diphospho)-2-C-methyl-D-erythritol kinase (EC 2.7.1.148), encoded by ispE.
- 2-phospho-4-(cytidine 5'-diphospho)-2-C-methyl-D-erythritol → 2-C-methyl-D-erythritol 2,4-cyclodiphosphate + CMP in the cytoplasm. 2-C-methyl-D-erythritol 2,4-cyclodiphosphate synthase (EC 4.6.1.12), encoded by ispF.
- 2-C-methyl-D-erythritol 2,4-cyclodiphosphate + 2 Flavodoxin reduced + H+ → 2 flavodoxin semi oxidized + 1-hydroxy-2-methyl-2-(E)-butenyl 4-diphosphate + H2O in the cytoplasm. 2C-methyl-D-erythritol 2,4 cyclodiphosphate dehydratase, encoded by (fldB and ispG) or (fldA and ispG).
- 1-hydroxy-2-methyl-2-(E)-butenyl 4-diphosphate + H+ + NADH → Dimethylallyl diphosphate + H2O + NAD+ in the cytoplasm. 1-hydroxy-2-methyl-2-(E)-butenyl 4-diphosphate reductase (dmpp) (EC 1.17.1.2), encoded by ispH.
- Dimethylallyl diphosphate + Isopentenyl diphosphate → Geranyl diphosphate + Diphosphate in the cytoplasm. dimethylallyltranstransferase (EC 2.5.1.1), encoded by ispA.
- Geranyl diphosphate + Isopentenyl diphosphate → Farnesyl diphosphate + Diphosphate in the cytoplasm. geranyltranstransferase (EC 2.5.1.10), encoded by ispA.
- Farnesyl diphosphate + H2O + Protoheme → Heme O + Diphosphate in the cytoplasm. Heme O synthase (EC 2.5.1.-), encoded by cyoE.
- Farnesyl diphosphate + 5 Isopentenyl diphosphate → all-trans-Octaprenyl diphosphate + 5 Diphosphate in the cytoplasm. Octaprenyl pyrophosphate synthase (EC 2.5.1.90), encoded by ispB.
- 1,4-Dihydroxy-2-naphthoate + H+ + all-trans-Octaprenyl diphosphate → 2-Demethylmenaquinol 8 + CO2 + Diphosphate in the cytoplasm. 1,4-dihydroxy-2-naphthoate octaprenyltransferase (EC 2.5.1.74), encoded by menA.
- 2-Demethylmenaquinol 8 + S-Adenosyl-L-methionine → S-Adenosyl-L-homocysteine + H+ + Menaquinol 8 in the cytoplasm. S-adenosylmethione:2-demthylmenaquinole methyltransferase (menaquinone 8) (EC 2.1.1.163), encoded by ubiE.
- 4-Hydroxybenzoate + all-trans-Octaprenyl diphosphate → 3-Octaprenyl-4-hydroxybenzoate + Diphosphate in the cytoplasm. Hydroxybenzoate octaprenyltransferase (EC 2.5.1.39), encoded by ubiA.
- 3-Octaprenyl-4-hydroxybenzoate + H+ → 2-Octaprenylphenol + CO2 in the cytoplasm. Octaprenyl-hydroxybenzoate decarboxylase (EC 4.1.1.98), encoded by ubiD and ubiX.
- 2-Octaprenylphenol + 0.5 O2 → 2-Octaprenyl-6-hydroxyphenol in the cytoplasm. 2-Octaprenylphenol hydroxylase, encoded by ubiB.
- 2-Octaprenyl-6-hydroxyphenol + S-Adenosyl-L-methionine → 2-Octaprenyl-6-methoxyphenol + S-Adenosyl-L-homocysteine + H+ in the cytoplasm. 2-octaprenyl-6-hydroxyphenol methylase (EC 2.1.1.222), encoded by ubiG.
- 2-Octaprenyl-6-methoxyphenol + 0.5 O2 → 2-Octaprenyl-6-methoxy-1,4-benzoquinol in the cytoplasm. 2-octaprenyl-6-methoxyphenol hydroxylase, encoded by ubiH.
- 2-Octaprenyl-6-methoxy-1,4-benzoquinol + S-Adenosyl-L-methionine → 2-Octaprenyl-3-methyl-6-methoxy- 1,4-benzoquinol + S-Adenosyl-L-homocysteine + H+ in the cytoplasm. 2-Octaprenyl-6-methoxy-benzoquinol methylase (EC 2.1.1.201), encoded by ubiE.
- 2-Octaprenyl-3-methyl-6-methoxy- 1,4-benzoquinol + 0.5 O2 → 2-Octaprenyl-3-methyl-5-hydroxy-6-methoxy-1,4-benzoquinol in the cytoplasm. 2-Octaprenyl-3-methyl-6-methoxy-1,4-benzoquinol hydroxylase, encoded by ubiF.
- 2-Octaprenyl-3-methyl-5-hydroxy-6-methoxy-1,4-benzoquinol + S-Adenosyl-L-methionine → S-Adenosyl-L-homocysteine + H+ + Ubiquinol-8 in the cytoplasm. 3-Dimethylubiquinonol 3-methyltransferase (EC 2.1.1.64), encoded by ubiG.
- 2-Octaprenyl-3-methyl-6-methoxy- 1,4-benzoquinol + 2 ATP + 3 H2O + NAD+ → 2-Octaprenyl-3-methyl-5-hydroxy-6-methoxy-1,4-benzoquinol + 2 ADP + 3 H+ + NADH + 2 Phosphate in the cytoplasm. 2-Octaprenyl-3-methyl-6-methoxy-1,4-benzoquinol hydroxylase (anaerobic), no gene assigned.
- 2-Octaprenyl-6-methoxyphenol + 2 ATP + 3 H2O + NAD+ → 2-Octaprenyl-6-methoxy-1,4-benzoquinol + 2 ADP + 3 H+ + NADH + 2 Phosphate in the cytoplasm. 2-octaprenyl-6-methoxyphenol hydroxylase (anaerobic), no gene assigned.
- 2-Octaprenylphenol + 2 ATP + 3 H2O + NAD+ → 2-Octaprenyl-6-hydroxyphenol + 2 ADP + 3 H+ + NADH + 2 Phosphate in the cytoplasm. 2-Octaprenylphenol hydroxylase (anaerobic), no gene assigned.
- Farnesyl diphosphate + 8 Isopentenyl diphosphate → 8 Diphosphate + Undecaprenyl diphosphate in the cytoplasm. Undecaprenyl diphosphate synthase (EC 2.5.1, 2.5.1.31, 2.5.1.), encoded by ispU.
- Isopentenyl diphosphate ⇌ Dimethylallyl diphosphate in the cytoplasm. isopentenyl-diphosphate D-isomerase (EC 5.3.3.2), encoded by idi.
- 1-hydroxy-2-methyl-2-(E)-butenyl 4-diphosphate + H+ + NADH → H2O + Isopentenyl diphosphate + NAD+ in the cytoplasm. 1-hydroxy-2-methyl-2-(E)-butenyl 4-diphosphate reductase (ipdp) (EC 1.17.1.2), encoded by ispH.
- 1-deoxy-D-xylulose 5-phosphate + NAD+ + O-Phospho-4-hydroxy-L-threonine → CO2 + 2 H2O + H+ + NADH + Pyridoxine 5'-phosphate + Phosphate in the cytoplasm. Pyridoxine 5'-phosphate synthase, encoded by pdxA and pdxJ.
- NAD+ + Pyridoxine 5'-phosphate → H+ + NADH + Pyridoxal 5'-phosphate in the cytoplasm. pyridoxine 5'-phosphate oxidase (anaerboic, no gene assigned.
- D-Alanine + Pyridoxal 5'-phosphate → Pyridoxamine 5'-phosphate + Pyruvate in the cytoplasm. D-alanine transaminase, encoded by glyA or ltaE.
- H2O + Pyridoxamine 5'-phosphate → Phosphate + Pyridoxamine in the cytoplasm. hypothetical enyme (EC 3.1.3.74), no gene assigned.
- ATP + Pyridoxamine → ADP + H+ + Pyridoxamine 5'-phosphate in the cytoplasm. pyridoxamine kinase (EC 2.7.1.35), encoded by pdxK.
- H2O + O2 + Pyridoxamine 5'-phosphate → Hydrogen peroxide + Ammonium + Pyridoxal 5'-phosphate in the cytoplasm. pyridoxamine 5'-phosphate oxidase (EC 1.4.3.5), encoded by pdxH.
- L-Alanine + Pyridoxal 5'-phosphate → Pyridoxamine 5'-phosphate + Pyruvate in the cytoplasm. alanine transaminase, encoded by ltaE or glyA.
- H2O + Pyridoxal 5'-phosphate → Phosphate + Pyridoxal in the cytoplasm. Pyridoxal 5-phosphate phosphatase (EC 3.1.3.74), encoded by cof or yigL or ybhA.
- ATP + Pyridoxal → ADP + H+ + Pyridoxal 5'-phosphate in the cytoplasm. pyridoxal kinase (EC 2.7.1.35), encoded by pdxY or pdxK.
- O2 + Pyridoxine 5'-phosphate → Hydrogen peroxide + Pyridoxal 5'-phosphate in the cytoplasm. pyridoxine 5'-phosphate oxidase (EC 1.4.3.5), encoded by pdxH.
- H2O + Pyridoxine 5'-phosphate → Phosphate + Pyridoxine in the cytoplasm. Pyridoxine 5-phosphate phosphatase (EC 3.1.3.74), encoded by ybhA.
- ATP + Pyridoxine → ADP + H+ + Pyridoxine 5'-phosphate in the cytoplasm. pyridoxine kinase (EC 2.7.1.35), encoded by pdxK.
- ATP + dehydroglycine + 1-deoxy-D-xylulose 5-phosphate + H+ + IscS with bound sulfur + NADPH → 4-Methyl-5-(2-phosphoethyl)-thiazole + AMP + CO2 + 2 H2O + IscS sulfur acceptor protein + NADP+ + Diphosphate in the cytoplasm. thiazole phosphate synthesis, encoded by iscS and thiF and thiH and thiI and thiS.
- 2-Methyl-4-amino-5-hydroxymethylpyrimidine diphosphate + 4-Methyl-5-(2-phosphoethyl)-thiazole + H+ → Diphosphate + Thiamin monophosphate in the cytoplasm. thiamine-phosphate diphosphorylase (EC 2.5.1.3), encoded by thiE.
- ATP + Thiamin monophosphate → ADP + Thiamine diphosphate in the cytoplasm. thiamine-phosphate kinase (EC 2.7.4.16), encoded by thiL.
- H2O + Thiamine diphosphate → H+ + Phosphate + Thiamin monophosphate in the cytoplasm. thiamin pyrophosphatase (EC 3.6.1, 3.6.1.-, 3.6.1.15), encoded by nudJ.
- ADP + H+ + Thiamine diphosphate → adenosine thiamine triphosphate + Phosphate in the cytoplasm. ThDP adenylyl transferase (EC 2.7.7), no gene assigned.
- L-Cysteine + IscS sulfur acceptor protein → L-Alanine + IscS with bound sulfur in the cytoplasm. ISC Cysteine desulfuration, encoded by iscS.
- L-Alanine + Pimeloyl-[acyl-carrier protein] → 8-Amino-7-oxononanoate + acyl carrier protein + CO2 in the cytoplasm. 8-amino-7-oxononanoate synthase (EC 2.3.1.47), encoded by bioF.
- 8-Amino-7-oxononanoate + S-Adenosyl-L-methionine ⇌ S-Adenosyl-4-methylthio-2-oxobutanoate + 7,8-Diaminononanoate in the cytoplasm. adenosylmethionine-8-amino-7-oxononanoate transaminase (EC 2.6.1.62), encoded by bioA.
- ATP + CO2 + 7,8-Diaminononanoate → ADP + Dethiobiotin + 3 H+ + Phosphate in the cytoplasm. dethiobiotin synthase (EC 6.3.3.3), encoded by bioD.
- [2Fe-2S] iron-sulfur cluster + S-Adenosyl-L-methionine + Dethiobiotin → [2Fe-1S] desulfurated iron-sulfur cluster + Biotin + 5'-Deoxyadenosine + H+ + L-Methionine in the cytoplasm. Biotin synthase, encoded by bioB.
- [2Fe-1S] desulfurated iron-sulfur cluster + IscS with bound sulfur + IscU scaffold protein → 4 H+ + IscS sulfur acceptor protein + IscU with bound [2Fe-2S] cluster in the cytoplasm. ISC [2Fe-2S] regeneration, encoded by iscS and iscU.
- FADH2 + 2 Fe2+ + 2 IscS with bound sulfur + IscU with bound [2Fe-2S] cluster → FAD + 6 H+ + 2 IscS sulfur acceptor protein + IscU with two bound [2Fe-2S] clusters in the cytoplasm. ISC [2Fe-2S] Synthesis II, encoded by cyaY and iscS and iscU.
- FADH2 + 2 H+ + IscU with two bound [2Fe-2S] clusters → FAD + IscU with bound [4Fe-4S] cluster in the cytoplasm. ISC [4Fe-4S] Reduction, encoded by iscU.
- 4 H+ + IscU with bound [4Fe-4S] cluster → [4Fe-4S] iron-sulfur cluster + IscU scaffold protein in the cytoplasm. ISC [4Fe-4S] Transfer, encoded by iscA and iscU.
- 2 [4Fe-4S] iron-sulfur cluster + Hydrogen peroxide + 2 H+ → 2 [3Fe-4S] damaged iron-sulfur cluster + 2 Fe3+ + 2 H2O in the cytoplasm. iron-sulfur cluster damage (peroxide, spontaneous), spontaneous (no gene).
- [3Fe-4S] damaged iron-sulfur cluster + Fe2+ → [4Fe-4S] iron-sulfur cluster in the cytoplasm. iron-sulfur cluster repair, encoded by ytfE.
- 2 [4Fe-4S] iron-sulfur cluster + 2 H+ + 2 Nitric oxide → 2 [3Fe-4S] damaged iron-sulfur cluster + 2 Fe3+ + H2O + Nitrous oxide in the cytoplasm. iron-sulfur cluster damage (nitrous oxide, spontaneous), spontaneous (no gene).
- FADH2 + 2 Fe3+ → FAD + 2 Fe2+ + 2 H+ in the cytoplasm. Fe(III) reduction, encoded by fre.
- Fe2+ + Protoporphyrin → 2 H+ + Protoheme in the cytoplasm. Ferrochelatase (EC 4.99.1.1), encoded by hemH.
- FADH2 + 2 Fe2+ + 2 IscS with bound sulfur + IscU scaffold protein → FAD + 6 H+ + 2 IscS sulfur acceptor protein + IscU with bound [2Fe-2S] cluster in the cytoplasm. ISC [2Fe-2S] Synthesis, encoded by cyaY and iscS and iscU.
- 4 H+ + IscU with bound [2Fe-2S] cluster → [2Fe-2S] iron-sulfur cluster + IscU scaffold protein in the cytoplasm. ISC [2Fe-2S] Transfer, encoded by iscA and iscU.
- ATP + FADH2 + 2 Fe2+ + H2O + SufBCD scaffold complex + 2 SufSE with bound sulfur → ADP + FAD + 7 H+ + Phosphate + SufBCD with bound [2Fe-2S] cluster + 2 SufSE sulfur acceptor complex in the cytoplasm. SUF [2Fe-2S] Synthesis, encoded by cyaY and sufB and sufC and sufD and sufE and sufS.
- ATP + FADH2 + 2 Fe2+ + H2O + SufBCD with bound [2Fe-2S] cluster + 2 SufSE with bound sulfur → ADP + FAD + 7 H+ + Phosphate + SufBCD with two bound [2Fe-2S] clusters + 2 SufSE sulfur acceptor complex in the cytoplasm. SUF [2Fe-2S] Synthesis II, encoded by cyaY and sufB and sufC and sufD and sufE and sufS.
- FADH2 + 2 H+ + SufBCD with two bound [2Fe-2S] clusters → FAD + SufBCD with bound [4Fe-4S] cluster in the cytoplasm. SUF [4Fe-4S] Reduction, encoded by sufB and sufC and sufD.
- 4 H+ + SufBCD with bound [4Fe-4S] cluster → [4Fe-4S] iron-sulfur cluster + SufBCD scaffold complex in the cytoplasm. SUF [4Fe-4S] Transfer, encoded by sufA and sufB and sufC and sufD.
- [4Fe-4S] iron-sulfur cluster + 2 S-Adenosyl-L-methionine + H+ + NAD+ + octanoate (protein bound) → [2Fe-2S] iron-sulfur cluster + 2 5'-Deoxyadenosine + 2 Fe2+ + lipoate (protein bound) + 2 L-Methionine + NADH in the cytoplasm. Lipoate synthase, encoded by lipA.
- 5'-Deoxyadenosine + H2O → 5'-deoxyribose + Adenine in the cytoplasm. 5'-deoxyadenosine nuclosidase, encoded by mtn.
- Fe2+ + sirohydrochlorin → 3 H+ + Siroheme in the cytoplasm. sirohydrochlorin ferrochelatase (EC 4.99.1.4), encoded by cysG.
- [2Fe-1S] desulfurated iron-sulfur cluster + ATP + H2O + SufBCD scaffold complex + SufSE with bound sulfur → ADP + 5 H+ + Phosphate + SufBCD with bound [2Fe-2S] cluster + SufSE sulfur acceptor complex in the cytoplasm. SUF [2Fe-2S] regeneration, encoded by sufB and sufC and sufD and sufE and sufS.
- 4 H+ + SufBCD with bound [2Fe-2S] cluster → [2Fe-2S] iron-sulfur cluster + SufBCD scaffold complex in the cytoplasm. SUF [2Fe-2S] Transfer, encoded by sufA and sufB and sufC and sufD.
- L-Cysteine + SufSE sulfur acceptor complex → L-Alanine + SufSE with bound sulfur in the cytoplasm. SUF Cysteine desulfuration, encoded by sufE and sufS.
- IscS with bound sulfur + MoaD Protein with bound AMP + NADH → AMP + IscS sulfur acceptor protein + MoaD Protein with thiocarboxylate + NAD+ in the cytoplasm. MoaD sulfuration (nadh, assumed), encoded by iscS and moaD.
- cyclic pyranopterin monophosphate + Cu2+ + 2 MoaD Protein with thiocarboxylate → 5 H+ + 2 MoaD Protein with carboxylate + molybdopterin in the cytoplasm. molybdopterin synthase, encoded by moaD and moaE.
- ATP + H+ + MoaD Protein with carboxylate → MoaD Protein with bound AMP + Diphosphate in the cytoplasm. molybdopterin synthase sulfurylase, encoded by moeB.
- ATP + H+ + molybdopterin → adenylated molybdopterin + Diphosphate in the cytoplasm. molybdopterin adenylyltransferase (EC 2.7.7.75), encoded by mog.
- molybdenum cofactor + adenylated molybdopterin → AMP + bis-molybdenum cofactor + Cu2+ in the cytoplasm. bis-molybdenum cofactor synthase, encoded by moeA.
- bis-molybdenum cofactor + GTP + H+ → bis-molybdopterin mono-guanine dinucleotide + Diphosphate in the cytoplasm. bis-molybdopterin guanine dinucleotide synthase (single GDP), encoded by mobA or (mobA and mobB).
- bis-molybdopterin mono-guanine dinucleotide + GTP + H+ → bis-molybdopterin guanine dinucleotide + Diphosphate in the cytoplasm. bis-molybdopterin guanine dinucleotide synthase, encoded by mobA or (mobA and mobB).
- adenylated molybdopterin + tungsten binding cofactor → AMP + tungsten bispterin cofactor + Cu2+ in the cytoplasm. tungsten bispterin cofactor synthase, encoded by moeA.
- tungsten bispterin cofactor + GTP + H+ → tungsten bispterin cofactor mono-guanine dinucleotide + Diphosphate in the cytoplasm. tungsten bispterin guanine dinucleotide synthase (single GDP), encoded by mobA or (mobA and mobB).
- tungsten bispterin cofactor mono-guanine dinucleotide + GTP + H+ → tungsten bispterin cofactor guanine dinucleotide + Diphosphate in the cytoplasm. tungsten bispterin guanine dinucleotide synthase, encoded by mobA or (mobA and mobB).
- 2 H+ + Molybdate + adenylated molybdopterin → AMP + Cu2+ + H2O + molybdenum cofactor in the cytoplasm. molybdenum cofactor synthase, encoded by moeA.
- CTP + H+ + molybdenum cofactor → molybdopterin cytosine dinucleotide + Diphosphate in the cytoplasm. molybdopterin cytidine dinucleotide synthase, encoded by mocA.
- GTP + H+ + molybdenum cofactor → molybdopterin guanine dinucleotide + Diphosphate in the cytoplasm. molybdopterin guanine dinucleotide synthase, encoded by mobA or (mobA and mobB).
- 2 H+ + adenylated molybdopterin + tungstate → AMP + Cu2+ + H2O + tungsten binding cofactor in the cytoplasm. tungsten pterin cofactor synthase, encoded by moeA.
- ATP + L-Cysteine + L-Glutamate → ADP + gamma-L-Glutamyl-L-cysteine + H+ + Phosphate in the cytoplasm. gamma-glutamylcysteine synthetase (EC 6.3.2.2), encoded by gshA.
- ATP + gamma-L-Glutamyl-L-cysteine + Glycine → ADP + Reduced glutathione + H+ + Phosphate in the cytoplasm. glutathione synthetase (EC 6.3.2.3), encoded by gshB.
- Formaldehyde + Reduced glutathione ⇌ hydroxymethylglutathione in the cytoplasm. formaldehyde glutathione ligase (spontaneous) (EC 4.4.1.22), spontaneous (no gene).
- hydroxymethylglutathione + NAD+ ⇌ S-Formylglutathione + H+ + NADH in the cytoplasm. formaldehyde dehydrogenase (EC 1.1.1, 1.1.1.284), encoded by frmA.
- S-Formylglutathione + H2O → Formate + Reduced glutathione + H+ in the cytoplasm. S-Formylglutathione hydralase (EC 3.1.2.12), encoded by yeiG or frmB.
- Oxidized glutathione + H+ + NADPH ⇌ 2 Reduced glutathione + NADP+ in the cytoplasm. glutathione oxidoreductase (EC 1.8.1.7), encoded by gor.
- ATP + L-Glutamate + tRNA (Glu) → AMP + L-Glutamyl-tRNA(Glu) + Diphosphate in the cytoplasm. Glutamyl-tRNA synthetase (EC 6.1.1, 6.1.1.17, 6.1.1.24), encoded by gltX.
- L-Glutamyl-tRNA(Glu) + H+ + NADPH → L-Glutamate 1-semialdehyde + NADP+ + tRNA (Glu) in the cytoplasm. glutamyl-tRNA reductase (EC 1.2.1.70), encoded by hemA.
- L-Glutamate 1-semialdehyde ⇌ 5-Amino-4-oxopentanoate in the cytoplasm. glutamate-1-semialdehyde aminotransferase (EC 5.4.3.8), encoded by hemL.
- 2 5-Amino-4-oxopentanoate → 2 H2O + H+ + Porphobilinogen in the cytoplasm. porphobilinogen synthase (EC 4.2.1.24), encoded by hemB.
- H2O + 4 Porphobilinogen → Hydroxymethylbilane + 4 Ammonium in the cytoplasm. hydroxymethylbilane synthase (EC 2.5.1.61, 4.3.1.8), encoded by hemC.
- Hydroxymethylbilane → H2O + Uroporphyrinogen III in the cytoplasm. uroporphyrinogen-III synthase (EC 4.2.1.75), encoded by hemD.
- 2 S-Adenosyl-L-methionine + Uroporphyrinogen III → 2 S-Adenosyl-L-homocysteine + dihydrosirohydrochlorin + H+ in the cytoplasm. uroporphyrinogen methyltransferase (EC 2.1.1.107), encoded by hemX or cysG.
- dihydrosirohydrochlorin + NAD+ → H+ + NADH + sirohydrochlorin in the cytoplasm. sirohydrochlorin dehydrogenase (NAD) (EC 1.3.1.76), encoded by cysG.
- 4 H+ + Uroporphyrinogen III → 4 CO2 + Coproporphyrinogen III in the cytoplasm. uroporphyrinogen decarboxylase (uroporphyrinogen III) (EC 4.1.1.37), encoded by hemE.
- Coproporphyrinogen III + 2 H+ + O2 → 2 CO2 + 2 H2O + Protoporphyrinogen IX in the cytoplasm. coproporphyrinogen oxidase (O2 required) (EC 1.3.3.3), encoded by hemF.
- 1.5 O2 + Protoporphyrinogen IX → 3 H2O + Protoporphyrin in the cytoplasm. protoporphyrinogen oxidase (aerobic) (EC 1.3.3.4), encoded by hemG.
- 3 Fumarate + Protoporphyrinogen IX → Protoporphyrin + 3 Succinate in the cytoplasm. protoporphyrinogen oxidase (anaerobic) (EC 1.3.3.4), encoded by hemG.
- 2 S-Adenosyl-L-methionine + Coproporphyrinogen III → 2 CO2 + 2 5'-Deoxyadenosine + 2 L-Methionine + Protoporphyrinogen IX in the cytoplasm. Oxygen Independent coproporphyrinogen-III oxidase (EC 1.3.98.3, 1.3.99.22), encoded by hemN.
- L-Glutamate + 2-Oxo-3-hydroxy-4-phosphobutanoate ⇌ 2-Oxoglutarate + O-Phospho-4-hydroxy-L-threonine in the cytoplasm. O-Phospho-4-hydroxy-L-threonine:2-oxoglutarate aminotransferase (EC 2.6.1.52), encoded by serC.
- 2-Oxoglutarate + H+ + Isochorismate → 2-succinyl-5-enolpyruvyl-6-hydroxy-3-cyclohexene-1-carboxylate + CO2 in the cytoplasm. 2-succinyl-5-enolpyruvyl-6-hydroxy-3-cyclohexene-1-carboxylate synthase (EC 2.2.1.9), encoded by menD.
- 2-succinyl-5-enolpyruvyl-6-hydroxy-3-cyclohexene-1-carboxylate → 2-Succinyl-6-hydroxy-2,4-cyclohexadiene-1-carboxylate + Pyruvate in the cytoplasm. 2-succinyl-6-hydroxy-2,4-cyclohexadiene 1-carboxylate synthase (EC 4.2.99.20), encoded by menH.
- 2-Succinyl-6-hydroxy-2,4-cyclohexadiene-1-carboxylate → H2O + o-Succinylbenzoate in the cytoplasm. O-succinylbenzoate-CoA synthase (EC 4.2.1.113), encoded by menC.
- ATP + CoA + o-Succinylbenzoate → AMP + Diphosphate + O-Succinylbenzoyl-CoA in the cytoplasm. o-succinylbenzoate-CoA ligase (EC 6.2.1.26), encoded by menE.
- H+ + O-Succinylbenzoyl-CoA → 1,4-dihydroxy-2-napthoyl-CoA + H2O in the cytoplasm. 1,4-dihydroxy-2-napthoyl-CoA synthase, encoded by menB.
- 1,4-dihydroxy-2-napthoyl-CoA + H2O → CoA + 1,4-Dihydroxy-2-naphthoate + H+ in the cytoplasm. 1,4-dihydroxy-2-napthoyl-CoA thioesterase, encoded by ybgC.
- H2O + O-Phospho-4-hydroxy-L-threonine → 4-Hydroxy-L-threonine + Phosphate in the cytoplasm. 4-Hydroxy-L-threonine synthase (EC 4.2.3, 4.2.3.1), encoded by thrC.
- 5-amino-1-(5-phospho-D-ribosyl)imidazole + H2O + NAD+ → 4-Amino-2-methyl-5-phosphomethylpyrimidine + 2 Formate + 3 H+ + NADH in the cytoplasm. 4-amino-2-methyl-5-phosphomethylpyrimidine synthetase, encoded by thiC.
- 4-Amino-2-methyl-5-phosphomethylpyrimidine + ATP → 2-Methyl-4-amino-5-hydroxymethylpyrimidine diphosphate + ADP in the cytoplasm. phosphomethylpyrimidine kinase (EC 2.7.4.7), encoded by thiD.
- 2-Methyl-4-amino-5-hydroxymethylpyrimidine diphosphate + H2O → 4-Amino-2-methyl-5-phosphomethylpyrimidine + H+ + Phosphate in the cytoplasm. 2-Methyl-4-amino-5-hydroxymethylpyrimidine diphosphatase, encoded by cof or nudJ.
- L-Aspartate + H+ → beta-Alanine + CO2 in the cytoplasm. aspartate 1-decarboxylase (EC 4.1.1.11, 4.1.1.15), encoded by panD.
- beta-Alanine + ATP + (R)-Pantoate → AMP + H+ + (R)-Pantothenate + Diphosphate in the cytoplasm. pantothenate synthase (EC 6.3.2.1), encoded by panC.
- ATP + (R)-Pantothenate → D-4'-Phosphopantothenate + ADP + H+ in the cytoplasm. pantothenate kinase (EC 2.7.1.33), encoded by coaA.
- D-4'-Phosphopantothenate + CTP + L-Cysteine → N-((R)-4-Phosphopantothenoyl)-L-cysteine + CMP + H+ + Diphosphate in the cytoplasm. phosphopantothenate-cysteine ligase (EC 6.3.2.5), encoded by dfp.
- N-((R)-4-Phosphopantothenoyl)-L-cysteine + H+ → CO2 + Pantetheine 4'-phosphate in the cytoplasm. phosphopantothenoylcysteine decarboxylase (EC 4.1.1.36), encoded by dfp.
- ATP + H+ + Pantetheine 4'-phosphate → Dephospho-CoA + Diphosphate in the cytoplasm. pantetheine-phosphate adenylyltransferase (EC 2.7.7.3), encoded by coaD.
- ATP + Dephospho-CoA → ADP + CoA + H+ in the cytoplasm. dephospho-CoA kinase (EC 2.7.1.24), encoded by coaE.
- ATP + Dephospho-CoA → 2'-(5''-triphosphoribosyl)-3'-dephospho-CoA + Adenine in the cytoplasm. triphosphoribosyl-dephospho-CoA synthase (EC 2.4.2.52), encoded by citG.
- L-Aspartate + Ubiquinone-8 → H+ + Iminoaspartate + Ubiquinol-8 in the cytoplasm. L-aspartate oxidase, encoded by nadB.
- Dihydroxyacetone phosphate + Iminoaspartate → 2 H2O + Phosphate + Quinolinate in the cytoplasm. quinolinate synthase (EC 2.5.1.72), encoded by nadA.
- 2 H+ + 5-Phospho-alpha-D-ribose 1-diphosphate + Quinolinate → CO2 + Nicotinate D-ribonucleotide + Diphosphate in the cytoplasm. nicotinate-nucleotide diphosphorylase (carboxylating) (EC 2.4.2.19), encoded by nadC.
- 5,6-Dimethylbenzimidazole + Nicotinate D-ribonucleotide → N1-(5-Phospho-alpha-D-ribosyl)-5,6-dimethylbenzimidazole + H+ + Nicotinate in the cytoplasm. Nicotinate-nucleotide dimethylbenzimidazole phosphoribosyltransferase (EC 2.4.2.21), encoded by cobT.
- N1-(5-Phospho-alpha-D-ribosyl)-5,6-dimethylbenzimidazole + H2O → Phosphate + N1-(alpha-D-ribosyl)-5,6-dimethylbenzimidazole in the cytoplasm. alpha-ribazole 5-phosphate phosphatase (EC 3.1.3.73), encoded by cobC.
- Adenosine-GDP-cobinamide + N1-(alpha-D-ribosyl)-5,6-dimethylbenzimidazole → Adenosylcobalamin + GMP + H+ in the cytoplasm. Adenosylcobalamin 5'-phosphate synthase (EC 2.7.8.26), encoded by cobS.
- ATP + Cob(I)alamin + H+ ⇌ Adenosylcobalamin + Inorganic triphosphate in the cytoplasm. cob(I)alamin adenosyltransferase (EC 2.5.1.17), encoded by btuR.
- ATP + Cobinamide + H+ ⇌ Adenosyl cobinamide + Inorganic triphosphate in the cytoplasm. Cobinamide adenyltransferase (EC 2.5.1.17), encoded by btuR.
- Adenosyl cobinamide + ATP → Adenosyl cobinamide phosphate + ADP + H+ in the cytoplasm. Adenosyl cobinamide kinase (EC 2.7.1.156), encoded by cobU.
- Adenosyl cobinamide phosphate + GTP + H+ → Adenosine-GDP-cobinamide + Diphosphate in the cytoplasm. Adenosyl cobinamide phosphate guanyltransferase (EC 2.7.7.62), encoded by cobU.
- ATP + H2O + Nicotinate + 5-Phospho-alpha-D-ribose 1-diphosphate → ADP + Nicotinate D-ribonucleotide + Phosphate + Diphosphate in the cytoplasm. nicotinic acid mononucleotide pyrophosphorylase (EC 6.3.4.21), encoded by pncB.
- L-Aspartate + Menaquinone 8 → H+ + Iminoaspartate + Menaquinol 8 in the cytoplasm. L-aspartate oxidase, encoded by nadB.
- L-Aspartate + Fumarate → H+ + Iminoaspartate + Succinate in the cytoplasm. L-aspartate oxidase (EC 1.5.99), encoded by nadB.
- L-Aspartate + O2 → Hydrogen peroxide + H+ + Iminoaspartate in the cytoplasm. L-aspartate oxidase (EC 1.4.3.16), encoded by nadB.
- d-biotin d-sulfoxide + H+ + NADH → Biotin + H2O + NAD+ in the cytoplasm. Biotin sulfoxide reductase, encoded by bisC.
- d-biotin d-sulfoxide + H+ + NADPH → Biotin + H2O + NADP+ in the cytoplasm. Biotin sulfoxide reductase (EC 1.-.-.-), encoded by bisC.
- chorismate → 4-Hydroxybenzoate + Pyruvate in the cytoplasm. Chorismate pyruvate lyase (EC 4.1.3.40), encoded by ubiC.
- GTP + H2O → cyclic pyranopterin monophosphate + Diphosphate in the cytoplasm. cyclic pyranopterin monophosphate synthase (EC 4.1.99.18), encoded by moaA and moaC.
- D-Ribulose 5-phosphate → 3,4-dihydroxy-2-butanone 4-phosphate + Formate + H+ in the cytoplasm. 3,4-Dihydroxy-2-butanone-4-phosphate synthase (EC 4.1.99.12), encoded by ribB.
- 4-(1-D-Ribitylamino)-5-aminouracil + 3,4-dihydroxy-2-butanone 4-phosphate → 6,7-Dimethyl-8-(1-D-ribityl)lumazine + 2 H2O + Phosphate in the cytoplasm. riboflavin synthase (EC 2.5.1.78, 2.5.1.9), encoded by ribC.
- 2 6,7-Dimethyl-8-(1-D-ribityl)lumazine → 4-(1-D-Ribitylamino)-5-aminouracil + Riboflavin in the cytoplasm. riboflavin synthase (EC 2.5.1.9), encoded by ribE.
- H+ + NADPH + Riboflavin → NADP+ + Reduced riboflavin in the cytoplasm. flavin reductase (EC 1.5.1.30, 1.5.1.41), encoded by fre or (cysI and cysJ).
- H+ + NADH + Riboflavin → NAD+ + Reduced riboflavin in the cytoplasm. flavin reductase (NAD) (EC 1.5.1.36, 1.5.1.41), encoded by fre.
- ATP + Riboflavin → ADP + FMN + H+ in the cytoplasm. riboflavin kinase (EC 2.7.1.26), encoded by ribF.
- ATP + FMN + H+ → FAD + Diphosphate in the cytoplasm. FMN adenylyltransferase (EC 2.7.7.2), encoded by ribF.
- FMN + H+ + NADH → Reduced FMN + NAD+ in the cytoplasm. FMN reductase (EC 1.5.1.-, 1.5.1.36, 1.5.1.39), encoded by ssuE or fre.
- FMN + H+ + NADPH → Reduced FMN + NADP+ in the cytoplasm. FMN reductase (EC 1.5.1.-, 1.5.1.38, 1.5.1.39), encoded by fre or ssuE or (cysI and cysJ).
- 2,3-dihydroxybenzoylserine + H2O → 2,3-Dihydroxybenzoate + L-Serine in the cytoplasm. 2,3-dihydroxybenzoylserine hydrolase, no gene assigned.
- 2,3-Dihydro-2,3-dihydroxybenzoate + NAD+ ⇌ 2,3-Dihydroxybenzoate + H+ + NADH in the cytoplasm. 2,3-dihydro-2,3-dihydroxybenzoate dehydrogenase (EC 1.3.1.28), encoded by entA.
- 2,3-Dihydroxybenzoate + ATP + H+ → (2,3-Dihydroxybenzoyl)adenylate + Diphosphate in the cytoplasm. 2,3-dihydroxybenzoate adenylate synthase (EC 2.7.7.58), encoded by entE.
- 3 (2,3-Dihydroxybenzoyl)adenylate + 3 L-seryl-AMP → 6 AMP + Enterochelin + 9 H+ in the cytoplasm. enterochelin synthase, encoded by entD.
- ATP + H+ + L-Serine ⇌ Diphosphate + L-seryl-AMP in the cytoplasm. (L-seryl)adenylate synthase, encoded by entF.
- ATP + 1-deoxy-D-xylulose → ADP + 1-deoxy-D-xylulose 5-phosphate + H+ in the cytoplasm. 1-Deoxy-D-xylulose kinase (EC 2.7.1), encoded by xylB.
- D-Erythrose 4-phosphate + H2O + NAD+ ⇌ 4-Phospho-D-erythronate + 2 H+ + NADH in the cytoplasm. Erythrose 4-phosphate dehydrogenase (EC 1.2.1.72), encoded by epd or gapA.
- 4-Phospho-D-erythronate + NAD+ ⇌ H+ + NADH + 2-Oxo-3-hydroxy-4-phosphobutanoate in the cytoplasm. Erythronate 4-phosphate (4per) dehydrogenase (EC 1.1.1.290), encoded by pdxB.
- FAD + H+ + NADH → FADH2 + NAD+ in the cytoplasm. FAD reductase (EC 1.5.1.36, 1.5.1.37, 1.5.1.45), encoded by fre.
- FAD + H+ + NADPH → FADH2 + NADP+ in the cytoplasm. FAD reductase (EC 1.5.1.30, 1.5.1.45), encoded by cysI and cysJ.
- ATP + GDP → AMP + H+ + Guanosine 3',5'-bis(diphosphate) in the cytoplasm. GDP diphosphokinase (EC 2.7.6.5), encoded by relA or spoT.
- H2O + Guanosine 3',5'-bis(diphosphate) → GDP + Diphosphate in the cytoplasm. guanosine-3',5'-bis(diphosphate) 3'-diphosphatase (EC 3.1.7.2), encoded by spoT.
- Reduced glutathione + H2O → Cys-Gly + L-Glutamate in the periplasm. glutathione hydralase (periplasmic) (EC 3.4.19, 3.4.19.13), encoded by ggt.
- GTP + H2O → 2-Amino-4-hydroxy-6-(erythro-1,2,3-trihydroxypropyl)dihydropteridine triphosphate + Formate + H+ in the cytoplasm. GTP cyclohydrolase I (EC 3.5.4.16), encoded by folE.
- 2-Amino-4-hydroxy-6-(erythro-1,2,3-trihydroxypropyl)dihydropteridine triphosphate + H2O → Acetaldehyde + 6-carboxy-5,6,7,8-tetrahydropterin + H+ + Inorganic triphosphate in the cytoplasm. 6-carboxy-5,6,7,8-tetrahydropterin synthase (EC 4.1.2.50), encoded by queD.
- 6-carboxy-5,6,7,8-tetrahydropterin + H+ → 7-deaza-7-carboxyguanine + Ammonium in the cytoplasm. 7-deaza-7-carboxyguanine synthase (EC 4.3.99.3), no gene assigned.
- ATP + 7-deaza-7-carboxyguanine + Ammonium → ADP + H2O + H+ + Phosphate + 7-cyano-7-carbaguanine in the cytoplasm. 7-cyano-7-carbaguanine synthase (EC 6.3.4.20), encoded by queC.
- 3 H+ + 2 NADPH + 7-cyano-7-carbaguanine → 2 NADP+ + 7-aminomethyl-7-deazaguanine in the cytoplasm. 7-cyano-7-deazaguanine reductase (EC 1.7.1.13), encoded by queF.
- 2-Amino-4-hydroxy-6-(erythro-1,2,3-trihydroxypropyl)dihydropteridine triphosphate ⇌ dihydromonapterin-triphosphate in the cytoplasm. dihydroneopterin triphosphate 2'-epimerase (EC 5.1.99.), encoded by folX.
- 2-Amino-4-hydroxy-6-(erythro-1,2,3-trihydroxypropyl)dihydropteridine triphosphate + H2O → Dihydroneopterin monophosphate + H+ + Diphosphate in the cytoplasm. Dihydroneopterin triphosphate pyrophosphatase (EC 3.6.1.67), encoded by mutT or nudB.
- Dihydroneopterin monophosphate + H2O → Dihydroneopterin + Phosphate in the cytoplasm. Dihydroneopterin monophosphate dephosphorylase (EC 3.6.1, 3.6.1.-), no gene assigned.
- Dihydroneopterin ⇌ 6-hydroxymethyl dihydropterin + Glycolaldehyde in the cytoplasm. dihydroneopterin aldolase reversible (EC 4.1.2.25), encoded by folB.
- 6-hydroxymethyl dihydropterin + ATP → 6-hydroxymethyl-dihydropterin pyrophosphate + AMP + H+ in the cytoplasm. 6-hydroxymethyl-dihydropterin pyrophosphokinase (EC 2.7.6.3), encoded by folK.
- Dihydroneopterin ⇌ Dihydromonapterin in the cytoplasm. Dihydroneopterin epimerase, encoded by folB.
- Dihydromonapterin + H+ + NADPH → NADP+ + Tetrahydromonapterin in the cytoplasm. Dihydromonapterin reductase, encoded by folM.
- GTP + 3 H2O → 2,5-Diamino-6-(ribosylamino)-4-(3H)-pyrimidinone 5'-phosphate + Formate + 2 H+ + Diphosphate in the cytoplasm. GTP cyclohydrolase II (25drapp) (EC 3.5.4.25), encoded by ribA.
- 2,5-Diamino-6-(ribosylamino)-4-(3H)-pyrimidinone 5'-phosphate + H2O + H+ → 5-Amino-6-(5'-phosphoribosylamino)uracil + Ammonium in the cytoplasm. diaminohydroxyphosphoribosylaminopryrimidine deaminase (25drapp) (EC 3.5.4.26), encoded by ribD.
- 5-Amino-6-(5'-phosphoribosylamino)uracil + H+ + NADPH → 5-Amino-6-(5'-phosphoribitylamino)uracil + NADP+ in the cytoplasm. 5-amino-6-(5-phosphoribosylamino)uracil reductase (EC 1.1.1.193), encoded by ribD.
- 5-Amino-6-(5'-phosphoribitylamino)uracil + H2O → 4-(1-D-Ribitylamino)-5-aminouracil + Phosphate in the cytoplasm. pyrimidine phosphatase (EC 3.1.3.-, 3.1.3.104), no gene assigned.
- ATP + GTP → AMP + Guanosine 3'-diphosphate 5'-triphosphate + H+ in the cytoplasm. GTP diphosphokinase (EC 2.7.6.5), encoded by relA.
- Guanosine 3'-diphosphate 5'-triphosphate + H2O → GTP + Diphosphate in the cytoplasm. guanosine 3'-diphosphate 5'-triphosphate 3'-diphosphatase (EC 3.1.7.2), encoded by spoT.
- Guanosine 3'-diphosphate 5'-triphosphate + H2O → H+ + Phosphate + Guanosine 3',5'-bis(diphosphate) in the cytoplasm. guanosine-5'-triphosphate,3'-diphosphate diphosphatase (EC 3.6.1.11, 3.6.1.40), encoded by gpp.
- 4-Methyl-5-(2-hydroxyethyl)-thiazole + ATP → 4-Methyl-5-(2-phosphoethyl)-thiazole + ADP + H+ in the cytoplasm. hydroxyethylthiazole kinase (EC 2.7.1.50), encoded by thiM.
- 4-Amino-5-hydroxymethyl-2-methylpyrimidine + ATP → 4-Amino-2-methyl-5-phosphomethylpyrimidine + ADP + H+ in the cytoplasm. hydroxymethylpyrimidine kinase (ATP) (EC 2.7.1.49), encoded by thiD or pdxK.
- chorismate ⇌ Isochorismate in the cytoplasm. isochorismate synthase (EC 5.4.4.2), encoded by menF.
- H2O + Isochorismate → 2,3-Dihydro-2,3-dihydroxybenzoate + Pyruvate in the cytoplasm. isochorismatase (EC 3.3.2.1), encoded by entB.
- ATP + Lipoate → lipoyl-AMP + Diphosphate in the cytoplasm. Lipoate-ATP adenylate transferase (EC 2.7.7.63, 6.3.1.20), encoded by lplA.
- lipoyl-AMP → AMP + lipoate (protein bound) in the cytoplasm. Lipoyl-adenylate protein ligase, encoded by lplA.
- H+ + Octanoyl-ACP (n-C8:0ACP) → acyl carrier protein + octanoate (protein bound) in the cytoplasm. Lipoyl(octanoyl) transferase, encoded by lipB.
- S-Adenosyl-L-methionine + Malonyl-CoA → S-Adenosyl-L-homocysteine + malonyl-CoA methyl ester in the cytoplasm. Malonyl-CoA methyltransferase, encoded by bioC.
- H+ + Malonyl-[acyl-carrier protein] + malonyl-CoA methyl ester → CO2 + CoA + 3-Oxo-glutaryl-[acyl-carrier protein] methyl ester in the cytoplasm. 3-Oxo-glutaryl-[ACP] methyl ester synthase, encoded by fabH.
- H+ + NADPH + 3-Oxo-glutaryl-[acyl-carrier protein] methyl ester → 3-Hydroxyglutaryl-[acyl-carrier protein] methyl ester + NADP+ in the cytoplasm. 3-Oxo-glutaryl-[ACP] methyl ester reductase, encoded by fabG.
- 3-Hydroxyglutaryl-[acyl-carrier protein] methyl ester → Enoylglutaryl-[acyl-carrier protein] methyl ester + H2O in the cytoplasm. 3-Oxo-glutaryl-[ACP] methyl ester dehydratase (EC 4.2.1.59), encoded by fabZ.
- Enoylglutaryl-[acyl-carrier protein] methyl ester + H+ + NADPH → Glutaryl-[acyl-carrier protein] methyl ester + NADP+ in the cytoplasm. Enoylglutaryl-[ACP] methyl ester reductase (EC 1.3.1.10), encoded by fabI.
- Glutaryl-[acyl-carrier protein] methyl ester + H+ + Malonyl-[acyl-carrier protein] → acyl carrier protein + CO2 + 3-Oxo-pimeloyl-[acyl-carrier protein] methyl ester in the cytoplasm. 3-Oxo-pimeloyl-[ACP] methyl ester synthase, encoded by fabB.
- H+ + NADPH + 3-Oxo-pimeloyl-[acyl-carrier protein] methyl ester → 3-Hydroxypimeloyl-[acyl-carrier protein] methyl ester + NADP+ in the cytoplasm. 3-Oxo-pimeloyl-[ACP] methyl ester reductase, encoded by fabG.
- 3-Hydroxypimeloyl-[acyl-carrier protein] methyl ester → Enoylpimeloyl-[acyl-carrier protein] methyl ester + H2O in the cytoplasm. 3-Oxo-pimeloyl-[ACP] methyl ester dehydratase (EC 4.2.1.59), encoded by fabZ.
- Enoylpimeloyl-[acyl-carrier protein] methyl ester + H+ + NADPH → NADP+ + Pimeloyl-[acyl-carrier protein] methyl ester in the cytoplasm. Enoylpimeloyl-[ACP] methyl ester reductase (EC 1.3.1.10), encoded by fabI.
- H2O + Pimeloyl-[acyl-carrier protein] methyl ester → Methanol + Pimeloyl-[acyl-carrier protein] in the cytoplasm. Pimeloyl-[ACP] methyl ester esterase (EC 3.1.1.85), encoded by bioH.
- 3-Methyl-2-oxobutanoate + H2O + 5,10-Methylenetetrahydrofolate → 2-Dehydropantoate + 5,6,7,8-Tetrahydrofolate in the cytoplasm. 3-methyl-2-oxobutanoate hydroxymethyltransferase (EC 2.1.2.11), encoded by panB.
- 2-Dehydropantoate + H+ + NADPH → NADP+ + (R)-Pantoate in the cytoplasm. 2-dehydropantoate 2-reductase (EC 1.1.1.169), encoded by panE or ilvC.
- H2O + NAD+ → AMP + 2 H+ + NMN in the cytoplasm. NAD diphosphatase (EC 3.6.1.22, 3.6.1.9), encoded by nudC or ligA.
- ATP + H+ + NMN → NAD+ + Diphosphate in the cytoplasm. nicotinamide-nucleotide adenylyltransferase (EC 2.7.7.1, 2.7.7.18), encoded by nadR or nadD.
- H2O + NMN → Ammonium + Nicotinate D-ribonucleotide in the cytoplasm. nicotinamide-nucleotide amidase (EC 3.5.1.42), no gene assigned.
- H2O + NMN → H+ + Nicotinamide + alpha-D-Ribose 5-phosphate in the cytoplasm. NMN nucleosidase (EC 3.2.2.14), no gene assigned.
- H2O + Nicotinamide → Nicotinate + Ammonium in the cytoplasm. nicotinamidase (EC 3.5.1.19), encoded by pncA.
- ATP + NAD+ → ADP + H+ + NADP+ in the cytoplasm. NAD kinase (EC 2.7.1.23), encoded by nadK.
- H2O + NAD+ → ADPribose + H+ + Nicotinamide in the cytoplasm. NAD nucleosidase (EC 3.2.2.5, 3.2.2.6, 3.5.1.-), no gene assigned.
- H2O + NADP+ → NAD+ + Phosphate in the cytoplasm. NADP phosphatase (EC 3.1.3.-, 3.1.3.1, 3.1.3.2), no gene assigned.
- ATP + Deamino-NAD+ + Ammonium → AMP + H+ + NAD+ + Diphosphate in the cytoplasm. NAD synthase (nh3) (EC 6.3.1.5, 6.3.5.1), encoded by nadE.
- ATP + H+ + octanoate (n-C8:0) → AMP + octanoate (protein bound) + Diphosphate in the cytoplasm. Octanoate non-lipoylated apo domain ligase, encoded by lplA.
- ATP + Thiamin → ADP + H+ + Thiamin monophosphate in the cytoplasm. thiamine kinase (EC 2.7.1.89), encoded by thiK.
- S-Adenosyl-L-methionine + NADPH + L-Tyrosine → p-Cresol + 5'-Deoxyadenosine + dehydroglycine + H+ + L-Methionine + NADP+ in the cytoplasm. tyrosine lyase (EC 4.1.99.19), encoded by thiG.

Subsystem: Cofactor and Prosthetic Group Biosynthesis